Pathway: One carbon pool by folate - Salmonella enterica subsp. enterica serovar Typhimurium var. 5- CFSAN001921
KEGG pathway setc00670
Organism: Salmonella enterica subsp. enterica serovar Typhimurium var. 5- CFSAN001921 (Prokaryotes > Bacteria > Enterobacteria > Salmonella)
Projected from a reference pathway through KEGG orthologs, so not all of it need apply to this organism.
Class: Metabolism > Metabolism of cofactors and vitamins

C1-unit interconversion, prokaryotes (module M00140, partly present)
1) Tetrahydrofolate <=> 5,10-Methylenetetrahydrofolate. 5,10-Methylenetetrahydrofolate + Glycine + H2O <=> Tetrahydrofolate + L-Serine (R00945, EC 2.1.2.1). Catalysed by glycine hydroxymethyltransferase: glyA (CFSAN001921_03995).
2) 5,10-Methylenetetrahydrofolate <=> 5,10-Methenyltetrahydrofolate. 5,10-Methylenetetrahydrofolate + NADP+ <=> 5,10-Methenyltetrahydrofolate + NADPH (R01220, EC 1.5.1.5). Catalysed by methylenetetrahydrofolate dehydrogenase (NADP+) / methenyltetrahydrofolate cyclohydrolase: CFSAN001921_14320.
3) 5,10-Methenyltetrahydrofolate <=> 10-Formyltetrahydrofolate. 5,10-Methenyltetrahydrofolate + H2O <=> 10-Formyltetrahydrofolate + H+ (R01655, EC 3.5.4.9). Catalysed by methylenetetrahydrofolate dehydrogenase (NADP+) / methenyltetrahydrofolate cyclohydrolase: CFSAN001921_14320.
4) 10-Formyltetrahydrofolate <=> Tetrahydrofolate. Reaction R00943. No gene is listed for this step.

Further reactions
  5-Methyltetrahydrofolate <=> Tetrahydrofolate. 5-Methyltetrahydrofolate + L-Homocysteine <=> Tetrahydrofolate + L-Methionine (R00946, EC 2.1.1.13). Catalysed by 5-methyltetrahydrofolate--homocysteine methyltransferase: metH (CFSAN001921_19480).
  Tetrahydrofolate <=> 5,10-Methylenetetrahydrofolate. [Protein]-S8-aminomethyldihydrolipoyllysine + Tetrahydrofolate <=> Dihydrolipoylprotein + 5,10-Methylenetetrahydrofolate + Ammonia (R04125, EC 2.1.2.10). Catalysed by glycine cleavage system T protein (aminomethyltransferase): gcvT (CFSAN001921_01760).
  5,10-Methylenetetrahydrofolate <=> Dihydrofolate. dUMP + 5,10-Methylenetetrahydrofolate <=> Dihydrofolate + dTMP (R02101, EC 2.1.1.45). Catalysed by thymidylate synthase: CFSAN001921_02060.
  Dihydrofolate <=> Tetrahydrofolate. Tetrahydrofolate + NAD+ <=> Dihydrofolate + NADH + H+ (R00936, EC 1.5.1.3). Catalysed by dihydrofolate reductase: folA (CFSAN001921_16985).
  Dihydrofolate <=> Tetrahydrofolate. Tetrahydrofolate + NADP+ <=> Dihydrofolate + NADPH + H+ (R00939, EC 1.5.1.3). Catalysed by dihydrofolate reductase: folA.
  5,10-Methylenetetrahydrofolate => 5-Methyltetrahydrofolate. 5-Methyltetrahydrofolate + NAD+ <=> 5,10-Methylenetetrahydrofolate + NADH + H+ (R07168, EC 1.5.1.54). Catalysed by methylenetetrahydrofolate reductase (NADH): metF (CFSAN001921_19885).
  5,10-Methenyltetrahydrofolate => Folinic acid. Folinic acid <=> 5,10-Methenyltetrahydrofolate + H2O (R02300, EC 2.1.2.10). Catalysed by glycine cleavage system T protein (aminomethyltransferase): gcvT.
  Folinic acid => 5,10-Methenyltetrahydrofolate. ATP + Folinic acid + H+ <=> ADP + Orthophosphate + 5,10-Methenyltetrahydrofolate (R02301, EC 6.3.3.2). Catalysed by 5-formyltetrahydrofolate cyclo-ligase: CFSAN001921_01730.
  5,10-Methenyltetrahydrofolate => Tetrahydrofolate. 5'-Phosphoribosylglycinamide + 5,10-Methenyltetrahydrofolate + H2O <=> 5'-Phosphoribosyl-N-formylglycinamide + Tetrahydrofolate (R04326, EC 2.1.2.2). Catalysed by phosphoribosylglycinamide formyltransferase 1: purN (CFSAN001921_04265).
  10-Formyltetrahydrofolate => Tetrahydrofolate. 10-Formyltetrahydrofolate + H2O <=> Formate + Tetrahydrofolate (R00944, EC 3.5.1.10). Catalysed by formyltetrahydrofolate deformylase: CFSAN001921_08305.
  10-Formyltetrahydrofolate => Tetrahydrofolate. L-Methionyl-tRNA + 10-Formyltetrahydrofolate <=> Tetrahydrofolate + N-Formylmethionyl-tRNA (R03940, EC 2.1.2.9). Catalysed by methionyl-tRNA formyltransferase: fmt (CFSAN001921_23400).
  10-Formyltetrahydrofolate <=> Tetrahydrofolate. 10-Formyltetrahydrofolate + 5'-Phosphoribosylglycinamide <=> Tetrahydrofolate + 5'-Phosphoribosyl-N-formylglycinamide (R04325, EC 2.1.2.2). Catalysed by phosphoribosylglycinamide formyltransferase 1: purN.
  10-Formyltetrahydrofolate <=> Tetrahydrofolate. 10-Formyltetrahydrofolate + 1-(5'-Phosphoribosyl)-5-amino-4-imidazolecarboxamide <=> Tetrahydrofolate + 1-(5'-Phosphoribosyl)-5-formamido-4-imidazolecarboxamide (R04560, EC 2.1.2.3). Catalysed by phosphoribosylaminoimidazolecarboxamide formyltransferase / IMP cyclohydrolase: purH (CFSAN001921_19550).
  Folate => Tetrahydrofolate. Tetrahydrofolate + 2 NAD+ <=> Folate + 2 NADH + 2 H+ (R00937, EC 1.5.1.3). Catalysed by dihydrofolate reductase: folA.
  Folate => Tetrahydrofolate. Tetrahydrofolate + 2 NADP+ <=> Folate + 2 NADPH + 2 H+ (R00940, EC 1.5.1.3). Catalysed by dihydrofolate reductase: folA.
  Folate <=> Dihydrofolate. Dihydrofolate + NAD+ <=> Folate + NADH + H+ (R02235, EC 1.5.1.3). Catalysed by dihydrofolate reductase: folA.
  Folate <=> Dihydrofolate. Dihydrofolate + NADP+ <=> Folate + NADPH + H+ (R02236, EC 1.5.1.3). Catalysed by dihydrofolate reductase: folA.

Modules complete in this genome
  Tetrahydrofolate biosynthesis, GTP => THF (M00126)
  Glycine cleavage system (M00621)
